KBase model GCF_000507245.1: Lipopolysaccharide Biosynthesis / Recycling
Organism: Salinispira pacifica
10 reactions.
The model file names no subsystems; reactions are grouped by the subsystem or pathway that their identifiers have in BiGG, VMH, KEGG or MetaCyc, so a group may be only a fragment of its pathway.

- ATP + heptosyl-heptosyl-kdo2-lipidA → ADP + 4 H+ + phospho-heptosyl-heptosyl-kdo2-lipidA in the cytosol. LPS heptose kinase I (LPS core synthesis), no gene assigned.
- ADP-L-glycero-D-manno-heptose + phospho-heptosyl-heptosyl-kdo2-lipidA → ADP + heptosyl-phospho-heptosyl-heptosyl-kdo2-lipidA in the cytosol. heptosyltransferase III (LPS core synthesis), no gene assigned.
- ATP + heptosyl-phospho-heptosyl-heptosyl-kdo2-lipidA → ADP + H+ + phospho-heptosyl-phospho-heptosyl-heptosyl-kdo2-lipidA in the cytosol. LPS heptose kinase II (LPS core synthesis), no gene assigned.
- CMP-KDO + phospho-heptosyl-phospho-heptosyl-heptosyl-kdo2-lipidA → CMP + H+ + kdo-phospho-heptosyl-phospho-heptosyl-heptosyl-kdo2-lipidA in the cytosol. 3-deoxy-D-manno-octulosonic acid transferase III (LPS core biosynthesis), no gene assigned.
- 4 H+ + dTDP-rhamnose + kdo-phospho-heptosyl-phospho-heptosyl-heptosyl-kdo2-lipidA → dTDP + inner core oligosaccharide lipid A in the cytosol. rhamnosyltransferase I (LPS core biosynthesis), no gene assigned.
- UDP-glucose + inner core oligosaccharide lipid A → UDP + 4 H+ + glucosyl-inner core oligosaccharide lipid A in the cytosol. glucosyltransferase I (LPS core synthesis), no gene assigned.
- UDP-glucose + glucosyl-inner core oligosaccharide lipid A → UDP + galactosyl-glucosyl-inner core oligosaccharide lipid A in the cytosol. galactosyltransferase I (LPS core synthesis), no gene assigned.
- UDP-glucose + galactosyl-glucosyl-inner core oligosaccharide lipid A → UDP + glucosyl-galactosyl-glucosyl-inner core oligosaccharide lipid A in the cytosol. glucosyltransferase II (LPS core synthesis), no gene assigned.
- UDP-glucose + glucosyl-galactosyl-glucosyl-inner core oligosaccharide lipid A → UDP + glucosyl-glucosyl-galactosyl-glucosyl-inner core oligosaccharide lipid A in the cytosol. glucosyltransferase III (LPS core synthesis), no gene assigned.
- ADP-L-glycero-D-manno-heptose + glucosyl-glucosyl-galactosyl-glucosyl-inner core oligosaccharide lipid A → ADP + core oligosaccharide lipid A in the cytosol. heptosyltransferase IV (LPS core synthesis), no gene assigned.